# Folate biosynthesis - Halorhabdus sp. SVX81
KEGG pathway hasv00790
Organism: Halorhabdus sp. SVX81 (Prokaryotes > Archaea > Methanobacteriota > Halorhabdus)
Genes are placed on KEGG's reference pathway by orthology. The organism may not use every step.
Class: Metabolism > Metabolism of cofactors and vitamins

Molybdenum cofactor biosynthesis, GTP => molybdenum cofactor (module M00880, complete in this genome):
(1) GTP => (8S)-3',8-Cyclo-7,8-dihydroguanosine 5'-triphosphate. GTP + S-Adenosyl-L-methionine + Reduced acceptor <=> (8S)-3',8-Cyclo-7,8-dihydroguanosine 5'-triphosphate + 5'-Deoxyadenosine + L-Methionine + Acceptor (R09394, EC 4.1.99.22). Catalysed by GTP 3',8-cyclase: moaA (SVXHr_1495).
(2) (8S)-3',8-Cyclo-7,8-dihydroguanosine 5'-triphosphate => Precursor Z. (8S)-3',8-Cyclo-7,8-dihydroguanosine 5'-triphosphate + H2O <=> Precursor Z + Diphosphate (R11372, EC 4.6.1.17). Catalysed by cyclic pyranopterin monophosphate synthase: moaC (SVXHr_1362).
(3) Precursor Z => Molybdopterin. Precursor Z + 2 Thiocarboxy-[sulfur-carrier protein] <=> Molybdopterin + 2 Sulfur-carrier protein (R09395, EC 2.8.1.12). Catalysed by molybdopterin synthase catalytic subunit: moaE (SVXHr_1385).
(4) Molybdopterin => Adenylated molybdopterin. ATP + Molybdopterin <=> Diphosphate + Adenylated molybdopterin (R09726, EC 2.7.7.75). Catalysed by molybdopterin adenylyltransferase: moaB (SVXHr_1151), moaB2 (SVXHr_1386).
(5) Adenylated molybdopterin => Molybdoenzyme molybdenum cofactor. Adenylated molybdopterin + Molybdate <=> Molybdoenzyme molybdenum cofactor + AMP + H2O (R09735, EC 2.10.1.1). Catalysed by molybdopterin molybdotransferase: moeA (SVXHr_1382), moeA2 (SVXHr_1383).

Further reactions:
* 7,8-Dihydroneopterin => 6-(Hydroxymethyl)-7,8-dihydropterin. 7,8-Dihydroneopterin <=> Glycolaldehyde + 6-(Hydroxymethyl)-7,8-dihydropterin (R03504, EC 4.1.2.25). Catalysed by dihydroneopterin aldolase: mptD (SVXHr_2469).
* 6-(Hydroxymethyl)-7,8-dihydropterin => 6-Hydroxymethyl-7,8-dihydropterin diphosphate. ATP + 6-(Hydroxymethyl)-7,8-dihydropterin <=> AMP + 6-Hydroxymethyl-7,8-dihydropterin diphosphate (R03503, EC 2.7.6.3). Catalysed by 2-amino-4-hydroxy-6-hydroxymethyldihydropteridine diphosphokinase: mptE (SVXHr_1927).
* 6-(Hydroxymethyl)-7,8-dihydropterin => Dihydropteroate. 6-(Hydroxymethyl)-7,8-dihydropterin + 4-Aminobenzoate <=> Dihydropteroate + H2O (R03066, EC 2.5.1.15). Catalysed by dihydropteroate synthase: folP (SVXHr_1926); dihydrofolate synthase / dihydropteroate synthase: folCP (SVXHr_0994).
* 6-Hydroxymethyl-7,8-dihydropterin diphosphate => Dihydropteroate. 6-Hydroxymethyl-7,8-dihydropterin diphosphate + 4-Aminobenzoate <=> Diphosphate + Dihydropteroate (R03067, EC 2.5.1.15). Catalysed by dihydropteroate synthase: folP; dihydrofolate synthase / dihydropteroate synthase: folCP.
* Dihydropteroate => Dihydrofolate. ATP + Dihydropteroate + L-Glutamate <=> ADP + Orthophosphate + Dihydrofolate (R02237, EC 6.3.2.12). Catalysed by dihydrofolate synthase / dihydropteroate synthase: folCP.
* GTP => 2,5-Diamino-6-(5-phospho-D-ribosylamino)pyrimidin-4(3H)-one. GTP + 4 H2O <=> Formate + 2,5-Diamino-6-(5-phospho-D-ribosylamino)pyrimidin-4(3H)-one + 2 Orthophosphate (R00425, EC 3.5.4.25). Catalysed by 3,4-dihydroxy 2-butanone 4-phosphate synthase / GTP cyclohydrolase II: ribBA (SVXHr_2637).
* 7,8-Dihydroneopterin 3'-triphosphate => 6-Carboxy-5,6,7,8-tetrahydropterin. 7,8-Dihydroneopterin 3'-triphosphate + H2O <=> 6-Carboxy-5,6,7,8-tetrahydropterin + Acetaldehyde + Triphosphate (R09959, EC 4.1.2.50). Catalysed by 6-pyruvoyltetrahydropterin/6-carboxytetrahydropterin synthase: queD (SVXHr_2736).
* 6-Carboxy-5,6,7,8-tetrahydropterin => 7-Carboxy-7-carbaguanine. 6-Carboxy-5,6,7,8-tetrahydropterin <=> 7-Carboxy-7-carbaguanine + Ammonia (R10002, EC 4.3.99.3). Catalysed by 7-carboxy-7-deazaguanine synthase: queE (SVXHr_2737).
* 7-Carboxy-7-carbaguanine => 7-Cyano-7-carbaguanine. 2 ATP + Ammonia + 7-Carboxy-7-carbaguanine <=> 2 AMP + 2 Diphosphate + 7-Cyano-7-carbaguanine (R09978, EC 6.3.4.20). Catalysed by 7-cyano-7-deazaguanine synthase: queC (SVXHr_2738).
* 7,8-Dihydroneopterin 3'-triphosphate => 6-Pyruvoyltetrahydropterin. 7,8-Dihydroneopterin 3'-triphosphate <=> 6-Pyruvoyltetrahydropterin + Triphosphate (R04286, EC 4.2.3.12). Catalysed by 6-pyruvoyltetrahydropterin/6-carboxytetrahydropterin synthase: queD.
* GTP => 7,8-Dihydroneopterin 2',3'-cyclic phosphate. GTP + H2O <=> 7,8-Dihydroneopterin 2',3'-cyclic phosphate + Formate + Diphosphate (R10348, EC 3.5.4.39). Catalysed by GTP cyclohydrolase IV: mptA (SVXHr_2314).
* 4-(beta-D-Ribofuranosyl)aniline 5'-phosphate + 6-Hydroxymethyl-7,8-dihydropterin diphosphate => N-[(7,8-Dihydropterin-6-yl)methyl]-4-(beta-D-ribofuranosyl)aniline 5'-phosphate. 6-Hydroxymethyl-7,8-dihydropterin diphosphate + 4-(beta-D-Ribofuranosyl)aniline 5'-phosphate <=> N-[(7,8-Dihydropterin-6-yl)methyl]-4-(beta-D-ribofuranosyl)aniline 5'-phosphate + Diphosphate (R10339, EC 2.5.1.105). Catalysed by 7,8-dihydropterin-6-yl-methyl-4-(beta-D-ribofuranosyl)aminobenzene 5'-phosphate synthase: SVXHr_2455.
* 4a-Hydroxytetrahydrobiopterin => Dihydrobiopterin. 4a-Hydroxytetrahydrobiopterin <=> Dihydrobiopterin + H2O (R04734, EC 4.2.1.96). Catalysed by 4a-hydroxytetrahydrobiopterin dehydratase: phhB (SVXHr_1752).
* Molybdoenzyme molybdenum cofactor => Guanylyl molybdenum cofactor. Molybdoenzyme molybdenum cofactor + GTP <=> Guanylyl molybdenum cofactor + Diphosphate (R11581, EC 2.7.7.77). Catalysed by molybdenum cofactor guanylyltransferase: mobA (SVXHr_1384).
* 5-Phospho-alpha-D-ribose 1-diphosphate + 4-Hydroxybenzoate => 4-(beta-D-Ribofuranosyl)phenol 5'-phosphate. 5-Phospho-alpha-D-ribose 1-diphosphate + 4-Hydroxybenzoate <=> 4-(beta-D-Ribofuranosyl)phenol 5'-phosphate + CO2 + Diphosphate (R11102, EC 2.4.2.54). Catalysed by beta-ribofuranosylaminobenzene 5'-phosphate synthase: SVXHr_2205.

Modules complete in this genome:
* Molybdenum cofactor biosynthesis, GTP => molybdenum cofactor (M00880)
